One subsystem of GCF_019130895.1 (pascalaldo/bigg_models_data), a genome-scale metabolic model of an organism or community that the file does not name: 24 reactions and 2 genes.
The model file names no subsystems; reactions are grouped by the subsystem or pathway that their identifiers have in BiGG, VMH, KEGG or MetaCyc, so a group may be only a fragment of its pathway.

- CO2 [extracellular space] ⇌ CO2 [periplasm]. CO2 transport via diffusion (extracellular to periplasm), spontaneous (no gene). MetaNetX MNXR96810.
- Fe2+ [extracellular space] ⇌ Fe2+ [periplasm]. Iron (II) transport via diffusion (extracellular to periplasm), encoded by CLOINNGCF_019130895_06755. Rhea 28486, 28487; MetaNetX MNXR99505.
- Hydrogen peroxide [extracellular space] ⇌ Hydrogen peroxide [periplasm]. Hydrogen peroxide transport via diffusion (external), spontaneous (no gene). MetaNetX MNXR98640.
- Methanol [extracellular space] ⇌ Methanol [periplasm]. Methanol transport via diffusion (extracellular to periplasm), spontaneous (no gene). Rhea 34871, 34872; MetaNetX MNXR101464.
- Magnesium [extracellular space] ⇌ Magnesium [periplasm]. Magnesium (Mg+2) transport via diffusion (extracellular to periplasm), encoded by CLOINNGCF_019130895_20535. Rhea 29827, 29828; MetaNetX MNXR101507.
- Ammonium [extracellular space] ⇌ Ammonium [periplasm]. Ammonia transport via diffusion (extracellular to periplasm), spontaneous (no gene). Rhea 28747, 28748; MetaNetX MNXR101950.
- O2 [extracellular space] ⇌ O2 [periplasm]. Oxygen transport via diffusion (extracellular to periplasm), spontaneous (no gene). MetaNetX MNXR102090.
Boundary reactions, extracellular space, both ways: Adenine; 2-Aminoethylphosphonate; N-Acetyl-D-glucosamine(anhydrous)N-Acetylmuramic acid; L-Aspartate; Cadmium; D-Fructose; D Galactosamine C6H13NO5; Hydrogen; Potassium; L-alanine-L-glutamate; 2(alpha-D-Mannosyl)-D-glycerate; D-Mannitol; L-Prolinylglycine; Putrescine; Selenate; Urea; Zinc.

Genes: CLOINNGCF_019130895_06755, CLOINNGCF_019130895_20535

Subsystem: Transport, Outer Membrane Porin